# Nitrogen cycle - Polaribacter cellanae
KEGG pathway pcea01310
Organism: Polaribacter cellanae (Prokaryotes > Bacteria > Bacteroidota > Polaribacter)
The steps and any description are KEGG's general ones. This genome's genes are matched to them by orthology.
Only part of this genome's gene assignments is listed here.
Class: Pathway map

Assimilatory nitrate reduction, nitrate => ammonia (module M00531, partly present)
Step 1: Nitrate => Nitrite. Nitrite + Acceptor + H2O <=> Nitrate + Reduced acceptor (R00798, EC 1.7.99.-). Catalysed by nitrate reductase (cytochrome): J3359_11310.
Step 2: Nitrite => Ammonia. Ammonia + 2 H2O + 6 Oxidized ferredoxin <=> Nitrite + 6 Reduced ferredoxin + 6 H+ (R00790, EC 1.7.7.1). Catalysed by ferredoxin-nitrite reductase: J3359_14185.

Further reactions
Nitrite => Nitric oxide. Nitric oxide + H2O + Ferricytochrome c <=> Nitrite + Ferrocytochrome c + H+ (R00783, EC 1.7.2.1). Catalysed by nitrite reductase (NO-forming): nirK (J3359_02610).
Nitrite => Nitric oxide. Nitric oxide + H2O + Oxidized azurin <=> Nitrite + Reduced azurin + H+ (R00785, EC 1.7.2.1). Catalysed by nitrite reductase (NO-forming): nirK.
Nitric oxide => Nitrous oxide. 2 Nitric oxide + 2 Ferrocytochrome c + 2 H+ <=> Nitrous oxide + 2 Ferricytochrome c + H2O (R00294, EC 1.7.2.5). Catalysed by nitric oxide reductase subunit B: J3359_10430.
Nitrate => Nitrite. 2 Ferrocytochrome + Nitrate <=> 2 Ferricytochrome + Nitrite + H2O (R03071, EC 1.9.6.1). Catalysed by nitrate reductase (cytochrome): J3359_11310.
